Glycine, serine, alanine, and threonine metabolism in Staphylococcus aureus M1093
Subsystem of AGORA2 Staphylococcus aureus M1093, a genome-scale metabolic model of Staphylococcus aureus M1093, version 2.01. It holds 22 reactions and 23 genes.

reaction | equation | compartment | EC | gene rule | PMID
aspartate kinase, irreversible | L-aspartate + ATP -> 4-Phospho-L-aspartate + ADP | cytosol | - | 1158467.3.1026.peg or 1158467.3.1090.peg | -
aspartate-semialdehyde dehydrogenase | L-Aspartate 4-semialdehyde + NADP+ + phosphate <-> 4-Phospho-L-aspartate + H+ + NADPH | cytosol | 1.2.1.11 | 1158467.3.1091_2.peg | -
choline dehydrogenase | Choline + NAD+ -> betaine aldehyde + H+ + NADH | cytosol | 1.1.1.-, 1.1.1.1 | U5O_RS15120 | -
betaine-aldehyde dehydrogenase | betaine aldehyde + H2O + NAD+ -> glycine betaine + 2 H+ + NADH | cytosol | 1.2.1.8 | U5O_RS15125 | -
betaine-aldehyde dehydrogenase | betaine aldehyde + H2O + NADP+ -> glycine betaine + 2 H+ + NADPH | cytosol | 1.2.1.8 | U5O_RS15125 | -
glycerate dehydrogenase | H+ + 3-hydroxypyruvate + NADH <-> D-glycerate + NAD+ | cytosol | 1.1.1.29 | U5O_RS13610 or U5O_RS07140 | -
Glycerate dehydrogenase (NADP) | H+ + 3-hydroxypyruvate + NADPH <-> D-glycerate + NADP+ | cytosol | 1.1.1.79, 1.1.1.81 | U5O_RS13610 or U5O_RS07140 | -
homoserine dehydrogenase (NADH) | L-homoserine + NAD+ <-> L-Aspartate 4-semialdehyde + H+ + NADH | cytosol | 1.1.1.3 | 1158467.3.1027.peg | -
homoserine dehydrogenase (NADPH) | L-homoserine + NADP+ <-> L-Aspartate 4-semialdehyde + H+ + NADPH | cytosol | 1.1.1.3 | 1158467.3.1027.peg | -
homoserine kinase | ATP + L-homoserine -> ADP + H+ + O-phosphonato-L-homoserine(2-) | cytosol | 2.7.1.39 | 1158467.3.1029_6.peg | -
Threonine Synthase | H2O + O-phosphonato-L-homoserine(2-) -> phosphate + L-threonine | cytosol | 4.2.3.1 | 1158467.3.1028.peg | -
Threonine aldolase | L-threonine -> Acetaldehyde + Glycine | cytosol | - | 1158467.3.1015.peg | -
glycine-cleavage complex | Glycine + H+ + Lipoylprotein -> S-Aminomethyldihydrolipoylprotein + CO2 | cytosol | 1.4.4.2 | U5O_RS10105 or U5O_RS10110 | -
glycine cleavage complex | S-Aminomethyldihydrolipoylprotein + 5,6,7,8-Tetrahydrofolate -> Dihydrolipolprotein + 5,10-Methylenetetrahydrofolate + Ammonium | cytosol | 2.1.2.10 | U5O_RS10115 and U5O_RS06560 | -
glycine-cleavage complex | Dihydrolipolprotein + NAD+ -> H+ + Lipoylprotein + NADH | cytosol | 1.8.1.4 | (U5O_RS06560 and unknown gene) or (U5O_RS10105 and U5O_RS06560 and U5O_RS10110) | -
Glycine Hydroxymethyltransferase, Reversible | L-serine + 5,6,7,8-Tetrahydrofolate <-> Glycine + H2O + 5,10-Methylenetetrahydrofolate | cytosol | 2.1.2.1 | 1158467.3.1715.peg | -
glycine C-acetyltransferase irreversible | Acetyl-CoA + Glycine -> L-2-amino-3-oxobutanoic acid + CoA | cytosol | - | 1158467.3.258_4.peg | -
L-threonine dehydrogenase | NAD+ + L-threonine -> L-2-amino-3-oxobutanoic acid + H+ + NADH | cytosol | 1.1.1.103 | 1158467.3.261.peg | -
L-Threonine Deaminase | L-threonine -> 2-Oxobutanoate + Ammonium | cytosol | 4.3.1.19 | 1158467.3.1134_2.peg or 1158467.3.1664_3.peg | -
3-Phospho-D-glycerateNAD+ 2-oxidoreductase | 3-Phospho-D-glycerate + NAD+ <-> 3-phosphonatooxypyruvate(3-) + H+ + NADH | cytosol | 1.1.1.95 | U5O_RS10985 | -
Phosphoserine Transaminase | 3-phosphonatooxypyruvate(3-) + L-glutamate -> 2-Oxoglutarate + O-Phospho-L-serine | cytosol | 2.6.1.52 | 1158467.3.1414_3.peg | -
Phosphoserine Phosphatase (L-Serine) | H2O + O-Phospho-L-serine -> phosphate + L-serine | cytosol | 3.1.3.3 | 1158467.3.1416_4.peg | -

Genes: 1158467.3.1091_2.peg, 1158467.3.1026.peg, 1158467.3.1090.peg, U5O_RS15125, U5O_RS15120, U5O_RS10105, U5O_RS10110, U5O_RS10115, U5O_RS06560, 1158467.3.1715.peg, 1158467.3.258_4.peg, U5O_RS13610, U5O_RS07140, 1158467.3.1027.peg, 1158467.3.1029_6.peg, U5O_RS10985, 1158467.3.1414_3.peg, 1158467.3.1416_4.peg, 1158467.3.1015.peg, 1158467.3.261.peg, 1158467.3.1134_2.peg, 1158467.3.1664_3.peg, 1158467.3.1028.peg